One subsystem of SRR9219854.asm1 (Gibbons-Lab/2021_microbiome_course_data), a genome-scale metabolic model of an organism or community that the file does not name: 3 reactions and 7 genes.
The model file names no subsystems; reactions are grouped by the subsystem or pathway that their identifiers have in BiGG, VMH, KEGG or MetaCyc, so a group may be only a fragment of its pathway.

1. Phenethylamine oxidase, EC 1.4.3.21, 1.4.3.22, 1.4.3.4, 1.4.3.6
   H2O + O2 + Phenethylamine → Hydrogen peroxide + Ammonium + Phenylacetaldehyde  (cytosol)
   Genes: k141_255_17

2. Phenylacetyl-CoA oxygenase/reductase
   Hydrogen + O2 + Phenylacetyl-CoA → 1,2-Dihydroxy-1,2-dihydrophenylacetyl-CoA  (cytosol)
   Genes: k141_255_19 and k141_255_20 and k141_255_21 and k141_255_22 and k141_255_23

3. D Amino acid dehydrogenase  phe D
   FAD + H2O + D-phenylalanine + 2 H+ → FADH2 + Ammonium + Phenylpyruvate  (cytosol)
   Genes: k141_68_25

Subsystem: Phenylalanine metabolism